One subsystem of AGORA2 Enterococcus faecalis ERV65, a genome-scale metabolic model of Enterococcus faecalis ERV65, version 2.01: 3 reactions and 7 genes.

reaction | equation | compartment | EC | gene rule | PMID
Biotin-amide amidohydrolase | Biotin amide + H2O ⇌ Biotin + Ammonium | cytosol | - | HMPREF1337_RS14120 or HMPREF1337_RS07335 | -
biotin-carboxyl-carrier-protein:carbon-dioxide ligase (ADP-forming) | Holocarboxylase (biotin covalent bound to Lys residue of apoC) + ATP + Bicarbonate → ADP + Carboxybiotin-carboxyl-carrier protein + H+ + phosphate | cytosol | - | (unknown gene and HMPREF1337_RS14335 and HMPREF1337_RS09085 and HMPREF1337_RS09095) or (WP_002382795.1 or WP_002379523.1) | -
Biotinidase (Biotin) | Biocytin + H2O → Biotin + L-lysine | cytosol | 3.5.1.12 | HMPREF1337_RS07335 or HMPREF1337_RS14120 | -

Subsystem: Biotin metabolism